Fructose and mannose metabolism in Escherichia coli 180200
Subsystem of AGORA2 Escherichia coli 180200, a genome-scale metabolic model of Escherichia coli 180200, version 2.01. It holds 29 reactions and 49 genes.

1. alpha-D-mannosyl-3-phosphoglycerate phosphohydrolase
   2-(alpha-D-Mannosyl)-3-phosphoglycerate + H2O ⇌ H+ + 2(alpha-D-Mannosyl)-D-glycerate + phosphate  (cytosol)
   Genes: WP_001356068.1

2. D-Fructose 2-phosphate phosphatase
   beta-D-Fructose 2-phosphate + H2O ⇌ D-Fructose + H+ + phosphate  (cytosol)
   Genes: WP_001388000.1

3. Hexokinase (D-Fructose:ATP), EC 2.7.1.1, 2.7.1.4
   ATP + D-Fructose → ADP + D-Fructose 6-phosphate + H+  (cytosol)
   KEGG R00867; MetaNetX MNXR100614

4. ADP:D-fructose-6-phosphate 1-phosphotransferase
   ADP + D-Fructose 6-phosphate ⇌ AMP + D-Fructose 1,6-bisphosphate + H+  (cytosol)
   Genes: WP_000621656.1 or EC180200_RS22165 or WP_001300603.1 or EC180200_RS17750 or WP_001390633.1

5. mannitol-1-phosphate 5-dehydrogenase, EC 1.1.1.17
   D-Mannitol 1-phosphate + NAD+ ⇌ D-Fructose 6-phosphate + H+ + NADH  (cytosol)
   Genes: (EC180200_RS21335 or WP_000645424.1 or WP_071524575.1) or (WP_000645424.1 or EC180200_RS21335 or WP_071524575.1)
   MetaNetX MNXR83262

6. Mannose-6-Phosphate Isomerase, EC 5.3.1.8
   D-Mannose 6-phosphate ⇌ D-Fructose 6-phosphate  (cytosol)
   Genes: EC180200_RS12820 or WP_001170686.1 or EC180200_RS10580
   KEGG R01819; MetaNetX MNXR101382

7. sorbitol-6-phosphate dehydrogenase, EC 1.1.1.140
   NAD+ + D-Sorbitol 6-phosphate ⇌ D-Fructose 6-phosphate + H+ + NADH  (cytosol)
   Genes: EC180200_RS16005 or EC180200_RS16005
   MetaNetX MNXR84172

8. Ketohexokinase, EC 2.7.1.3
   ATP + D-Fructose → ADP + D-Fructose 1-phosphate + H+  (cytosol)
   Genes: EC180200_RS19690
   Rhea 18148; KEGG R00866; MetaNetX MNXR100936

9. D-Fructose 1-Phosphate D-Glyceraldehyde-3-Phosphate-Lyase, EC 4.1.2.13
   D-Fructose 1-phosphate ⇌ Dihydroxyacetone phosphate + D-Glyceraldehyde  (cytosol)
   Genes: EC180200_RS17290
   Rhea 30854; KEGG R02568; MetaNetX MNXR99460

10. L-fuculose 1-phosphate aldolase, EC 4.1.2.17
   L-Fuculose 1-phosphate ⇌ Dihydroxyacetone phosphate + (S)-lactaldehyde  (cytosol)
   Genes: EC180200_RS16535 or EC180200_RS18895
   MetaNetX MNXR82812

11. Rhamnulose-1-phosphate aldolase, EC 4.1.2.19
   L-Rhamnulose 1-phosphate ⇌ Dihydroxyacetone phosphate + (S)-lactaldehyde  (cytosol)
   Genes: WP_001179764.1 or EC180200_RS22980
   MetaNetX MNXR84117

12. Triokinase, EC 2.7.1.28
   ATP + D-Glyceraldehyde → ADP + Glyceraldehyde 3-phosphate + H+  (cytosol)
   Genes: EC180200_RS04445
   KEGG R01059; MetaNetX MNXR104940

13. xylose isomerase, EC 5.3.1.5
   D-glucose ⇌ D-Fructose  (cytosol)
   Genes: (WP_001390791.1 or EC180200_RS21120 or WP_001362098.1) or (EC180200_RS23650 or WP_000790009.1)
   MetaNetX MNXR93649

14. ATP:erythritol 4-phosphotransferase
   ATP + Erythritol ⇌ ADP + D-Erythritol 4-phosphate  (cytosol)
   Genes: WP_000136788.1 or EC180200_RS23145

15. Fructose-2, 6-Bisphosphate 2-Phosphatase, EC 3.1.3.46
   beta-D-fructofuranose 2,6-bisphosphate(4-) + H2O → D-Fructose 6-phosphate + phosphate  (cytosol)
   Genes: EC180200_RS04285
   KEGG R02731; MetaNetX MNXR99466

16. L-fucose isomerase, EC 5.3.1.25
   L-fucose ⇌ L-fuculose  (cytosol)
   Genes: WP_000724150.1 or EC180200_RS16545
   MetaNetX MNXR2192

17. L-fuculokinase, EC 2.7.1.51
   ATP + L-fuculose → ADP + L-Fuculose 1-phosphate + H+  (cytosol)
   Genes: WP_001390586.1 or EC180200_RS16550
   MetaNetX MNXR2193

18. Fucokinase, EC 2.7.1.52
   ATP + L-fucose → ADP + L-Fucose 1-phosphate + H+  (cytosol)
   Genes: WP_000091263.1 or EC180200_RS13500
   MetaNetX MNXR99595

19. Hexokinase (D-Mannose:ATP), EC 2.7.1.1, 2.7.1.7
   ATP + D-Mannose → ADP + H+ + D-Mannose 6-phosphate  (cytosol)
   Rhea 11031; KEGG R01326; MetaNetX MNXR95795

20. Phosphomannomutase, EC 5.4.2.8
   D-Mannose 1-phosphate ⇌ D-Mannose 6-phosphate  (cytosol)
   Genes: EC180200_RS12815
   Rhea 11143; KEGG R01818; MetaNetX MNXR101729

21. Mannose-1-Phosphate Guanylyltransferase (GDP), EC 2.7.7.22
   GDP + H+ + D-Mannose 1-phosphate → GDP-alpha-D-mannose(2-) + phosphate  (cytosol)
   Genes: EC180200_RS12820 or EC180200_RS12820
   Rhea 12908; KEGG R00883; MetaNetX MNXR101376

22. GDP-D-Mannose Dehydratase, EC 4.2.1.47
   GDP-alpha-D-mannose(2-) → GDP-4-dehydro-6-deoxy-alpha-D-mannose(2-) + H2O  (cytosol)
   Genes: EC180200_RS12840 or WP_001390383.1
   Rhea 23823; KEGG R00888; MetaNetX MNXR100377

23. GDP-L-Fucose Synthase, EC 1.1.1.271
   GDP-4-dehydro-6-deoxy-alpha-D-mannose(2-) + H+ + NADPH → GDP-L-fucose(2-) + NADP+  (cytosol)
   Genes: EC180200_RS12835
   Rhea 18888; KEGG R05692; MetaNetX MNXR100108

24. Alpha-galactosidase (EC 3.2.1.22)
   H2O + mannotriose (beta-1,4) ⇌ D-Galactose + Melibiose  (cytosol)
   Genes: EC180200_RS24130
   MetaNetX MNXR79744

25. mannitol 1 phosphatase
   H2O + D-Mannitol 1-phosphate → D-Mannitol + phosphate  (cytosol)
   Genes: EC180200_RS07285
   MetaNetX MNXR33003

26. L-rhamnose isomerase, EC 5.3.1.14
   L-Rhamnose ⇌ L-Rhamnulose  (cytosol)
   Genes: (EC180200_RS22985 or WP_000211486.1) or (EC180200_RS22985 or WP_000211486.1)
   MetaNetX MNXR4630

27. rhamnulokinase, EC 2.7.1.5
   ATP + L-Rhamnulose → ADP + H+ + L-Rhamnulose 1-phosphate  (cytosol)
   Genes: EC180200_RS22990 or WP_001390852.1
   MetaNetX MNXR4631

28. salicylaldehyde:NAD+ oxidoreductase
   H2O + NAD+ + Salicylaldehyde ⇌ 2 H+ + NADH + Salicylic acid, o-Hydroxybenzoic acid  (cytosol)
   Genes: WP_000799956.1 or WP_001289162.1 or EC180200_RS20260

29. L-sorbose 1-phosphate reductase, EC 1.1.1.-
   NADPH + L-Sorbose 1-phosphate ⇌ NADP+ + D-Sorbitol 6-phosphate  (cytosol)
   Genes: WP_000853221.1
   MetaNetX MNXR59462

Genes: WP_000621656.1, EC180200_RS22165, WP_001300603.1, EC180200_RS17750, WP_001390633.1, WP_001356068.1, WP_001388000.1, WP_000136788.1, EC180200_RS23145, EC180200_RS17290, EC180200_RS04285, WP_000724150.1, EC180200_RS16545, WP_001390586.1, EC180200_RS16550, EC180200_RS16535, EC180200_RS18895, WP_000091263.1, EC180200_RS13500, EC180200_RS12835, EC180200_RS12840, WP_001390383.1, EC180200_RS19690, EC180200_RS21335, WP_000645424.1, WP_071524575.1, EC180200_RS12820, WP_001170686.1, EC180200_RS10580, EC180200_RS24130, EC180200_RS07285, EC180200_RS12815, EC180200_RS22985, WP_000211486.1, EC180200_RS22990, WP_001390852.1, WP_001179764.1, EC180200_RS22980, EC180200_RS16005, WP_000799956.1, WP_001289162.1, EC180200_RS20260, WP_000853221.1, EC180200_RS04445, WP_001390791.1, EC180200_RS21120, WP_001362098.1, EC180200_RS23650, WP_000790009.1